One subsystem of 2420308.3 (emmamglass/PATHGENN), a genome-scale metabolic model of Streptococcus sp. FDAARGOS_520: 10 reactions and 18 genes.
The model file names no subsystems; reactions are grouped by the subsystem or pathway that their identifiers have in BiGG, VMH, KEGG or MetaCyc, so a group may be only a fragment of its pathway.
The model names genes by KEGG entries, such as plen:EIM92_08715. These are probably homologs, not this organism's own genes.

reaction | equation | compartment | EC | gene rule | PMID
5-amino-6-(5-phosphoribitylamino)uracil phosphatase | 5-Amino-6--5-phosphoribitylaminouracil + H2O → Phosphate + 4--1-D-Ribitylamino-5-aminouracil | cytosol | 3.1.3.-, 3.1.3.104 | plen:EIM92_08715 or bae:BATR1942_15815 or vig:BKP57_17365 or bhk:B4U37_06930 or sag:SAG0362 or bmet:BMMGA3_09445 or grc:GI584_04665 or pao:Pat9b_1043 or eas:Entas_1330 or bso:BSNT_06749 | -
5-amino-6-(D-ribitylamino)uracil butanedionetransferase | 4--1-D-Ribitylamino-5-aminouracil + 3-4-dihydroxy-2-butanone4-phosphate → 6-7-Dimethyl-8--1-D-ribityllumazine + 2 H2O + Phosphate + H+ | cytosol | 2.5.1.78 | sag:SAG0749 | -
6,7-Dimethyl-8-(1-D-ribityl)lumazine:6,7-dimethyl-8-(1-D-ribityl) | H+ + 2 6-7-Dimethyl-8--1-D-ribityllumazine → Riboflavin + 4--1-D-Ribitylamino-5-aminouracil | cytosol | 2.5.1.9 | sag:SAG0747 | -
ATP:riboflavin 5'-phosphotransferase | Riboflavin + ATP ⇌ FMN + ADP | cytosol | 2.7.1.26 | sbr:SY1_23010 or clo:HMPREF0868_0253 or sag:SAG0997 | -
ATP:FMN adenylyltransferase | ATP + FMN → FAD + PPi | cytosol | 2.7.7.2 | sbr:SY1_23010 or clo:HMPREF0868_0253 or sag:SAG0997 | -
Fmn Hydrolase | H2O + FMN → Phosphate + H+ + Riboflavin | cytosol | 3.1.3.-, 3.1.3.102, 3.1.3.2 | sag:SAG0635 or pao:Pat9b_1043 or eas:Entas_1330 | -
3,4-Dihydroxy-2-butanone 4-phosphate synthase | D-Ribulose5-phosphate → Formate + H+ + 3-4-dihydroxy-2-butanone4-phosphate | cytosol | 4.1.99.12 | sag:SAG0748 | -
GTP 7,8-8,9-dihydrolase (diphosphate-forming) | 3 H2O + GTP → 2,5-Diamino-6-(5'-phosphoribosylamino)-4-pyrimidineone + PPi + Formate + 3 H+ | cytosol | 3.5.4.25 | sag:SAG0748 | -
2,5-Diamino-6-hydroxy-4-(5-phosphoribosylamino)-pyrimidine 2-aminohydrolase | H2O + H+ + 2,5-Diamino-6-(5'-phosphoribosylamino)-4-pyrimidineone → 5-Amino-6--5-phosphoribosylaminouracil + NH3 | cytosol | 3.5.4.26 | sag:SAG0746 | -
5-Amino-6-(5-Phosphoribitylamino)Uracil:Nadp+ 1'-Oxidoreductase | NADP + 5-Amino-6--5-phosphoribitylaminouracil ⇌ NADPH + H+ + 5-Amino-6--5-phosphoribosylaminouracil | cytosol | 1.1.1.193 | sag:SAG0746 | -

Subsystem: Riboflavin metabolism